Aminosugar metabolism in Succiniclasticum ruminis DSM 9236
Subsystem of AGORA2 Succiniclasticum ruminis DSM 9236, a genome-scale metabolic model of Succiniclasticum ruminis DSM 9236, version 2.01. It holds 13 reactions and 16 genes.

1. N-Acetylglucosamine-6-Phosphate Deacetylase, EC 3.5.1.25
   N-acetyl-D-glucosamine 6-phosphate(2-) + H2O -> Acetate + D-Glucosamine 6-phosphate  (cytosol)
   Genes: BM159_RS09075
   Rhea 22939; KEGG R02059; MetaNetX MNXR95528

2. Glucosamine-6-Phosphate Deaminase, EC 3.5.99.6
   D-Glucosamine 6-phosphate + H2O -> D-Fructose 6-phosphate + Ammonium  (cytosol)
   Genes: BM159_RS00015
   Rhea 12175; KEGG R00765; MetaNetX MNXR99905

3. Glutamine-Fructose-6-Phosphate Transaminase, EC 2.6.1.16
   D-Fructose 6-phosphate + L-glutamine -> D-Glucosamine 6-phosphate + L-glutamate  (cytosol)
   Genes: BM159_RS05970
   MetaNetX MNXR100107

4. Hexosaminidase, EC 3.2.1.52
   N,N-diacetylchitobiose + H2O <-> 2 N-acetyl-D-glucosamine  (cytosol)
   Genes: BM159_RS01680
   MetaNetX MNXR5635

5. UDP-N-Acetylglucosamine Diphosphorylase, EC 2.7.7.23
   N-Acetyl-D-glucosamine 1-phosphate + H+ + UTP -> Diphosphate + UDP-N-acetyl-alpha-D-glucosamine(2-)  (cytosol)
   Genes: BM159_RS08105 and (BM159_RS00020 or BM159_RS08105)
   MetaNetX MNXR105033

6. UDP-N-acetylglucosamine 2-epimerase, EC 5.1.3.14
   UDP-N-acetyl-alpha-D-glucosamine(2-) <-> UDP-N-acetyl-D-mannosamine  (cytosol)
   Genes: BM159_RS08175
   MetaNetX MNXR55976

7. beta-1,4-N-acetylmannosaminyltransferase, EC 2.4.1.187
   UDP-N-acetyl-D-mannosamine + Undecaprenyl diphospho N-acetyl-glucosamine <-> N-Acetyl-beta-D-mannosaminyl-1,4-N-acetyl-D- glucosaminyldiphosphoundecaprenol + H+ + UDP  (cytosol)
   Genes: BM159_RS02830
   MetaNetX MNXR71097

8. UDP-N-acetyl-D-glucosamine 2-epimerase (Hydrolysis), EC 3.2.1.183, 5.1.3.14, 5.1.3.7
   H2O + UDP-N-acetyl-alpha-D-glucosamine(2-) <-> N-acetyl-D-mannosamine + H+ + UDP  (cytosol)
   Genes: BM159_RS08175
   KEGG R00414; MetaNetX MNXR105025

9. N-Acetyl-D-Mannosamine Kinase, EC 2.7.1.60
   N-acetyl-D-mannosamine + ATP -> N-acetyl-D-mannosamine 6-phosphate(2-) + ADP + H+  (cytosol)
   Genes: BM159_RS09825
   Rhea 25256; KEGG R02705; MetaNetX MNXR95805

10. UDP-N-Acetylglucosamine 4-Epimerase, EC 5.1.3.7
   UDP-N-acetyl-alpha-D-glucosamine(2-) <-> UDP-N-acetyl-D-galactosamine(2-)  (cytosol)
   Genes: BM159_RS07265 or BM159_RS05595 or BM159_RS09015
   MetaNetX MNXR55978

11. UDP-N-acetylglucosamine acyltransferase, EC 2.3.1.129
   (R)-3-Hydroxytetradecanoyl-[acyl-carrier protein] + UDP-N-acetyl-alpha-D-glucosamine(2-) <-> acyl carrier protein + UDP-3-O-(3-hydroxytetradecanoyl)-N-acetylglucosamine  (cytosol)
   Genes: BM159_RS08335
   MetaNetX MNXR38095

12. UDP-N-acetylglucosamine 1-carboxyvinyltransferase (EC 2.5.1.7)
   Phosphoenolpyruvate + UDP-N-acetyl-alpha-D-glucosamine(2-) <-> phosphate + UDP-N-acetyl-3-O-(1-carboxyvinyl)-D-glucosamine  (cytosol)
   Genes: BM159_RS08235
   MetaNetX MNXR55980

13. UDPgalactopyranose mutase, EC 5.4.99.9
   UDP-D-galactose(2-) -> UDP-D-galacto-1,4-furanose  (cytosol)
   Genes: BM159_RS05580 or BM159_RS05680
   MetaNetX MNXR55999

Genes: BM159_RS09075, BM159_RS01680, BM159_RS09825, BM159_RS00015, BM159_RS05970, BM159_RS02830, BM159_RS08175, BM159_RS07265, BM159_RS05595, BM159_RS09015, BM159_RS08335, BM159_RS08235, BM159_RS08105, BM159_RS00020, BM159_RS05580, BM159_RS05680